bin86.mdl (vicru93/Community-scale-metabolic-modelling-in-AD): Ubiquinone and other terpenoid-quinone biosynthesis
Organism: an organism or community that the file does not name
10 reactions and 4 genes.
The model file names no subsystems; reactions are grouped by the subsystem or pathway that their identifiers have in BiGG, VMH, KEGG or MetaCyc, so a group may be only a fragment of its pathway.

1. L-Tyrosine:2-oxoglutarate aminotransferase, EC 2.6.1.57, 2.6.1.5, 2.6.1.9, 2.6.1.1
   2-Oxoglutarate + L-Tyrosine <-> L-Glutamate + p-hydroxyphenylpyruvate  (cytosol)
   Genes: (bin86.fa_assembly.RAST.CDS.1842_mRNA and bin86.fa_assembly.RAST.CDS.1842) or (bin86.fa_assembly.RAST.CDS.1903_mRNA and bin86.fa_assembly.RAST.CDS.1903)

2. all-trans-octaprenyl-diphosphate:4-hydroxybenzoate 3-octaprenyltransferase, EC 2.5.1.39, 2.5.1.-
   4-Hydroxybenzoate + Farnesylfarnesylgeraniol -> 3-Octaprenyl-4-hydroxybenzoate + PPi + H+  (cytosol)

3. 3-octaprenyl-4-hydroxybenzoate carboxy-lyase, EC 4.1.1.-
   H+ + 3-Octaprenyl-4-hydroxybenzoate -> CO2 + 2-Octaprenylphenol  (cytosol)

4. Chorismate hydroxymutase, EC 5.4.99.6, 5.4.4.2
   Chorismate -> Isochorismate  (cytosol)

5. 2-succinyl-5-enolpyruvyl-6-hydroxy-3-cyclohexene-1-carboxylate synthase, EC 2.2.1.9
   2-Oxoglutarate + H+ + Isochorismate -> CO2 + 2-Succinyl-5-enolpyruvyl-6-hydroxy-3-cyclohexene-1-carboxylate  (cytosol)

6. 2-succinyl-6-hydroxy-2,4-cyclohexadiene-1-carboxylate synthase, EC 4.2.99.20
   2-Succinyl-5-enolpyruvyl-6-hydroxy-3-cyclohexene-1-carboxylate -> SHCHC + Pyruvate  (cytosol)

7. (1R,6R)-6-hydroxy-2-succinylcyclohexa-2,4-diene-1-carboxylate hydrolyase (2-succinylbenzoate-forming), EC 4.2.1.113
   SHCHC -> H2O + Succinylbenzoate  (cytosol)

8. O-Succinylbenzoate:CoA ligase (AMP-forming), EC 6.2.1.26
   Succinylbenzoate + ATP + CoA -> PPi + AMP + H+ + Succinylbenzoyl-CoA  (cytosol)

9. O-Succinylbenzoyl-CoA 1,4-dihydroxy-2-naphthoate-lyase, EC 4.1.3.36
   Succinylbenzoyl-CoA -> CoA + 1-4-Dihydroxy-2-naphthoate  (cytosol)

10. S-adenosyl-L-methionine:3-(all-trans-octaprenyl)benzene-1,2-diol 2-O-methyltransferase, EC 2.1.1.222
   S-Adenosyl-L-methionine + 2-Octaprenyl-6-hydroxyphenol -> S-Adenosyl-homocysteine + H+ + 2-Octaprenyl-6-methoxyphenol  (cytosol)